16bestgem Ectocarpus sp7: UDP-N-acetyl-D-galactosamine biosynthesis III
Organism: Ectocarpus
3 reactions and 13 genes.

- α-D-glucose 6-phosphate ⇌ β-D-fructofuranose 6-phosphate in the cytosol. beta-D-Glucose 6-phosphate ketol-isomerase, encoded by (Ec_13_003530_1) or (Ec_24_002470_1) or (Ec_19_002220_1 and Ec_19_002220_2) or (Ec_13_003810_1 and Ec_13_003530_1) or (Ec_13_003810_1 and Ec_24_002470_1 and Ec_13_003530_1) or (Ec_13_003810_1) or (Ec_19_004310_1).
- β-D-fructofuranose 6-phosphate + L-glutamine ⇌ D-glucosamine 6-phosphate + L-glutamate in the cytosol. D-fructose-6-phosphate amidotransferase, encoded by (Ec_22_000810_1) or (Ec_26_005360_1) or (Ec_27_002140_1) or (Ec_22_000810_1 and Ec_26_005360_1) or (Ec_08_003540_1).
- UTP + N-acetyl-α-D-galactosamine 1-phosphate + H+ → diphosphate + UDP-N-acetyl-α-D-galactosamine in the cytosol. RXN-13760, encoded by (Ec_23_002570_1) or (Ec_05_002180_1 and Ec_03_002030_1) or (Ec_03_002030_1) or (Ec_05_002180_1).

Genes: Ec_22_000810_1, Ec_26_005360_1, Ec_27_002140_1, Ec_08_003540_1, Ec_13_003530_1, Ec_24_002470_1, Ec_19_002220_1, Ec_19_002220_2, Ec_13_003810_1, Ec_19_004310_1, Ec_23_002570_1, Ec_05_002180_1, Ec_03_002030_1